lane122s000529_megahit (franciscozorrilla/soil_auxo): Alternate Carbon and Nitrogen source, Amines and Polyamines Metabolism
Organism: an organism or community that the file does not name
8 reactions and 1 gene.
The model file names no subsystems; reactions are grouped by the subsystem or pathway that their identifiers have in BiGG, VMH, KEGG or MetaCyc, so a group may be only a fragment of its pathway.

1. Betaine-aldehyde dehydrogenase (BETALDHy), EC 1.2.1.8
   Betaine aldehyde + H2O + NADP+ -> Glycine betaine + 2 H+ + NADPH  (cytosol)
   Genes: k141_531_flag_1_multi_10_0000_len_11683_10

2. Glycine betaine demethylase (GBDM)
   Glycine betaine + H2O + O2 -> N,N-Dimethylglycine + Formaldehyde + Hydrogen peroxide  (cytosol)

3. Dimethylglycine dehydrogenase (DMGDH2)
   N,N-Dimethylglycine + H2O + NAD+ <-> Formaldehyde + H+ + NADH + Sarcosine  (cytosol)

4. CHOLINE-SULFATASE-RXN (CHOLSH), EC 3.1.6.6
   Choline sulfate + H2O -> Choline + H+ + Sulfate  (cytosol)

5. Carnitine 3 dehydrogenase (CRNDH)
   L-Carnitine + NAD+ -> 3 dehydrocarnitine + H+ + NADH  (cytosol)

6. 3 oxoacid CoA transferase  Succinyl CoA dehydrocarnitine (OCOAT4)
   3 dehydrocarnitine + Succinyl-CoA -> 3 dehydrocarnitine coenzyme A + Succinate  (cytosol)

7. Glycine betaine CoA C acetyltransferase (GLYBACT1r)
   CoA + 3 dehydrocarnitine coenzyme A <-> Acetyl-CoA + Glycine betaine coenzyme A  (cytosol)

8. Glycine betaine CoA thioesterase (GLYBCOAT)
   Glycine betaine coenzyme A + H2O -> CoA + Glycine betaine + H+  (cytosol)